Pathway: Methane metabolism - Sphingobium sp. CAP-1
KEGG pathway spca00680
Organism: Sphingobium sp. CAP-1 (Prokaryotes > Bacteria > Alphaproteobacteria > Sphingobium)
The steps and any description are KEGG's general ones. This genome's genes are matched to them by orthology.
Only part of this genome's gene assignments is listed here.
Class: Metabolism > Energy metabolism

[Reactions]
- Oxaloacetate => (S)-Malate. (S)-Malate + NAD+ <=> Oxaloacetate + NADH + H+ (R00342, EC 1.1.1.37). Catalysed by malate dehydrogenase: mdh (GL174_07365).
- Acetate <=> Acetyl-CoA. ATP + Acetate + CoA <=> AMP + Diphosphate + Acetyl-CoA (R00235, EC 6.2.1.1). Catalysed by acetyl-CoA synthetase: acs (GL174_13030).
- (2R)-3-Sulfolactate => 3-Sulfopyruvate. (2R)-3-Sulfolactate + NAD+ <=> 3-Sulfopyruvate + NADH + H+ (R07136, EC 1.1.1.37). Catalysed by malate dehydrogenase: mdh.
- D-Fructose 1,6-bisphosphate => D-Fructose 6-phosphate. D-Fructose 1,6-bisphosphate + H2O <=> D-Fructose 6-phosphate + Orthophosphate (R00762, EC 3.1.3.11). Catalysed by fructose-1,6-bisphosphatase II / sedoheptulose-1,7-bisphosphatase: glpX (GL174_09875).
- O-Phospho-L-serine => L-Serine. O-Phospho-L-serine + H2O <=> L-Serine + Orthophosphate (R00582, EC 3.1.3.3). Catalysed by phosphoserine phosphatase: serB (GL174_16435).
- 2-Phospho-D-glycerate <=> 3-Phospho-D-glycerate (R01518, EC 5.4.2.11). Catalysed by 2,3-bisphosphoglycerate-dependent phosphoglycerate mutase: gpmA (GL174_06710).
- Methylamine => Formaldehyde. Methylamine + H2O + 2 Amicyanin <=> Formaldehyde + Ammonia + 2 Reduced amicyanin + 2 H+ (R00606, EC 1.4.9.1). Catalysed by quinohemoprotein amine dehydrogenase: peaA (GL174_07495).
- S-Formylglutathione => Formate. S-Formylglutathione + H2O <=> Formate + Glutathione (R00527, EC 3.1.2.12). Catalysed by S-formylglutathione hydrolase: fghA (GL174_17805).
